# Cardiolipin Biosynthesis CL(16:1(9Z)/18:4(6Z,9Z,12Z,15Z)/20:2(11Z,14Z)/18:0) (SMP0284820)

Organism: Mus musculus
Category: Metabolite Pathway / Metabolic

## Reactions among these elements
1. Dihydroxyacetone phosphate + NADH => Glycerol 3-phosphate + NAD; catalysed by Glycerol-3-phosphate dehydrogenase [NAD(+)], cytoplasmic (Gpd1)
2. LysoPA(16:1(9Z)/0:0) + Stearidonoyl-CoA => Coenzyme A + PA(16:1(9Z)/18:4(6Z,9Z,12Z,15Z)); catalysed by 1-Acyl-sn-glycerol-3-phosphate acyltransferase epsilon

## Proteins
Glycerol-3-phosphate dehydrogenase [NAD(+)], cytoplasmic (Gpd1, P13707); Glycerol-3-phosphate dehydrogenase [NAD(+)], cytoplasmic (Gpd1, Q5DTS5); 1-Acyl-sn-glycerol-3-phosphate acyltransferase epsilon (Agpat5, Q9D1E8); 1-acyl-sn-glycerol-3-phosphate acyltransferase epsilon (Agpat5, Q8CGN6); Phosphatidate cytidylyltransferase 2 (Cds2, Q99L43); Phosphatidate cytidylyltransferase 2 (Cds2, Q6NSU1); CDP-diacylglycerol--glycerol-3-phosphate 3-phosphatidyltransferase, mitochondrial (Pgs1, Q8BHF7); CDP-diacylglycerol--glycerol-3-phosphate 3-phosphatidyltransferase, mitochondrial (Pgs1, Q8R4R7); Phosphatidylglycerophosphatase and protein-tyrosine phosphatase 1 (Ptpmt1, Q66GT5); Phosphatidylglycerophosphatase and protein-tyrosine phosphatase 1 (Ptpmt1, Q9D622); Glycerol-3-phosphate acyltransferase; Cardiolipin synthase

## Genes in the diagram
Gpam, Crls1

## Metabolites
Coenzyme A; Cytidine monophosphate; Cytidine triphosphate; Dihydroxyacetone phosphate; Glycerol 3-phosphate; Hydrogen Ion; LysoPA(16:1(9Z)/0:0); NAD; NADH; PA(16:1(9Z)/18:4(6Z,9Z,12Z,15Z)); PG(16:0/16:0); Phosphate; Pyrophosphate; Stearidonoyl-CoA; Water

## Description
Cardiolipin (CL) is an important component of the inner mitochondrial membrane where it constitutes about 20% of the total lipid composition. It is essential for the optimal function of numerous enzymes that are involved in mitochondrial energy metabolism (Wikipedia). Cardiolipin biosynthesis occurs mainly in the mitochondria, but there also exists an alternative synthesis route for CDP-diacylglycerol that takes place in the endoplasmic reticulum. This second route may supplement this pathway. All membrane-localized enzymes are coloured dark green in the image. First, dihydroxyacetone phosphate (or glycerone phosphate) from glycolysis is used by the cytosolic enzyme glycerol-3-phosphate dehydrogenase [NAD(+)] to synthesize sn-glycerol 3-phosphate. Second, the mitochondrial outer membrane enzyme glycerol-3-phosphate acyltransferase esterifies an acyl-group to the sn-1 position of sn-glycerol 3-phosphate to form 1-acyl-sn-glycerol 3-phosphate (lysophosphatidic acid or LPA). Third, the enzyme 1-acyl-sn-glycerol-3-phosphate acyltransferase converts LPA into phosphatidic acid (PA or 1,2-diacyl-sn-glycerol 3-phosphate) by esterifying an acyl-group to the sn-2 position of the glycerol backbone. PA is then transferred to the inner mitochondrial membrane to continue cardiolipin synthesis. Fourth, magnesium-dependent phosphatidate cytidylyltransferase catalyzes the conversion of PA into CDP-diacylglycerol. Fifth, CDP-diacylglycerol--glycerol-3-phosphate 3-phosphatidyltransferase synthesizes phosphatidylglycerophosphate (PGP). Sixth, phosphatidylglycerophosphatase and protein-tyrosine phosphatase dephosphorylates PGP to form phosphatidylglycerol (PG). Last, cardiolipin synthase catalyzes the synthesis of cardiolipin by transferring a phosphatidyl group from a second CDP-diacylglycerol to PG. It requires a divalent metal cation cofactor.

## References
PMID 3027100, PMID 3755721, PMID 3015943, PMID 1721057, PMID 16682971, PMID 16141072